A KEGG organism pathway
Organism: Delftia sp. HK171 (Prokaryotes > Bacteria > Betaproteobacteria > Delftia)
Genes are placed on KEGG's reference pathway by orthology. The organism may not use every step.

Reaction sequence 1:
1. Uracil <=> 5,6-Dihydrouracil. 5,6-Dihydrouracil + NAD+ <=> Uracil + NADH + H+ (R00977, EC 1.3.1.1). Catalysed by dihydropyrimidine dehydrogenase (NAD+) subunit PreT: BO996_13205.
2. 5,6-Dihydrouracil <=> 3-Ureidopropionate. 5,6-Dihydrouracil + H2O <=> 3-Ureidopropionate (R02269, EC 3.5.2.2). Catalysed by dihydropyrimidinase: BO996_13220.
3. 3-Ureidopropionate <=> beta-Alanine. 3-Ureidopropionate + H2O <=> beta-Alanine + CO2 + Ammonia (R00905, EC 3.5.1.6). Catalysed by beta-ureidopropionase / N-carbamoyl-L-amino-acid hydrolase: BO996_03145, BO996_13225, BO996_19530.
4. New starting compound: Thymine => (R)-5,6-Dihydrothymine. (R)-5,6-Dihydrothymine + NAD+ <=> Thymine + NADH + H+ (R11026, EC 1.3.1.1). Catalysed by dihydropyrimidine dehydrogenase (NAD+) subunit PreT: BO996_13205.
5. (R)-5,6-Dihydrothymine => (R)-3-Ureidoisobutyrate. (R)-5,6-Dihydrothymine + H2O <=> (R)-3-Ureidoisobutyrate (R03055, EC 3.5.2.2). Catalysed by dihydropyrimidinase: BO996_13220.
6. (R)-3-Ureidoisobutyrate => (R)-3-Amino-2-methylpropanoate. (R)-3-Ureidoisobutyrate + H2O <=> (R)-3-Amino-2-methylpropanoate + CO2 + Ammonia (R04666, EC 3.5.1.6). Catalysed by beta-ureidopropionase / N-carbamoyl-L-amino-acid hydrolase: BO996_03145, BO996_13225, BO996_19530.

Further reactions:
Propanoyl-CoA <=> Propenoyl-CoA. Electron-transferring flavoprotein + Propanoyl-CoA <=> Reduced electron-transferring flavoprotein + Propenoyl-CoA (R04432, EC 1.3.8.1). Catalysed by butyryl-CoA dehydrogenase: BO996_28105.
Propenoyl-CoA <=> 3-Hydroxypropionyl-CoA. 3-Hydroxypropionyl-CoA <=> Propenoyl-CoA + H2O (R03045, EC 4.2.1.17). Catalysed by enoyl-CoA hydratase: BO996_07690.
3-Oxopropanoate => Acetyl-CoA. 3-Oxopropanoate + CoA + NAD+ <=> Acetyl-CoA + CO2 + NADH + H+ (R00705, EC 1.2.1.18, 1.2.1.27). Catalysed by malonate-semialdehyde dehydrogenase (acetylating) / methylmalonate-semialdehyde dehydrogenase: BO996_04980, BO996_16790.
3-Oxopropanoate => Acetyl-CoA. 3-Oxopropanoate + CoA + NADP+ <=> Acetyl-CoA + CO2 + NADPH + H+ (R00706, EC 1.2.1.18). Catalysed by malonate-semialdehyde dehydrogenase (acetylating) / methylmalonate-semialdehyde dehydrogenase: BO996_04980, BO996_16790.
3-Oxopropanoate <=> beta-Alanine. L-Alanine + 3-Oxopropanoate <=> Pyruvate + beta-Alanine (R00907, EC 2.6.1.18). Catalysed by beta-alanine--pyruvate transaminase: BO996_03185.
beta-Alanine <=> 3-Oxopropanoate. beta-Alanine + 2-Oxoglutarate <=> 3-Oxopropanoate + L-Glutamate (R00908, EC 2.6.1.19). Catalysed by 4-aminobutyrate aminotransferase: BO996_23245; 4-aminobutyrate aminotransferase / (S)-3-amino-2-methylpropionate transaminase / 5-aminovalerate transaminase: BO996_02310.
beta-Alanine => Pantothenate. ATP + (R)-Pantoate + beta-Alanine <=> AMP + Diphosphate + Pantothenate (R02473, EC 6.3.2.1). Catalysed by pantoate--beta-alanine ligase: BO996_08615.
L-Aspartate => beta-Alanine. L-Aspartate <=> beta-Alanine + CO2 (R00489, EC 4.1.1.11). Catalysed by aspartate 1-decarboxylase: BO996_08685.
Malonyl-CoA => Acetyl-CoA. Malonyl-CoA <=> Acetyl-CoA + CO2 (R00233, EC 4.1.1.9). Catalysed by malonyl-CoA decarboxylase: BO996_12745.
3-Aminopropanal => beta-Alanine. 3-Aminopropanal + NAD+ + H2O <=> beta-Alanine + NADH + H+ (R00904, EC 1.2.1.3). Catalysed by aldehyde dehydrogenase (NAD+): BO996_01315, BO996_22350.
4-Aminobutyraldehyde => 4-Aminobutanoate. 4-Aminobutyraldehyde + NAD+ + H2O <=> 4-Aminobutanoate + NADH + H+ (R02549, EC 1.2.1.3). Catalysed by aldehyde dehydrogenase (NAD+): BO996_01315, BO996_22350.

Other genes on the map:
BO996_13210: dihydropyrimidine dehydrogenase subunit

The pathway described above: beta-Alanine metabolism - Delftia sp. HK171
KEGG pathway dhk00410
Class: Metabolism > Metabolism of other amino acids

Modules complete in this genome:
Pyrimidine degradation, uracil => beta-alanine, thymine => 3-aminoisobutanoate (M00046)
